GCA_014131695.1 (dienerlab/2026_strain_course): poly(ribitol phosphate) wall teichoic acid biosynthesis II (S. aureus)
Organism: an organism or community that the file does not name
4 reactions and 6 genes.

1. ATP phosphohydrolase (protein-secreting) (rxn00062_c0), EC 7.1.2.2
   H2O + ATP => Phosphate + H+ + ADP  (cytosol)
   Genes: CP036346_1_124 or CP036346_1_2449 or CP036346_1_1188 or CP036346_1_1815 or CP036346_1_2146

2. Teichoic acid (unsubstituted) export (rxn10194_c0), EC 7.5.2.4
   Prenol-45n teichoic acid + Peptidoglycan polymer (n-1 subunits) <=> H+ + Undecaprenylphosphate + glycerol teichoic acid (n=45), linked, unsubstituted  (cytosol)
   Genes: CP036346_1_1330

3. Teichoic acid (glucose substituted) export (rxn10195_c0), EC 7.5.2.4
   Peptidoglycan polymer (n-1 subunits) + Prenol-45n teichoic acid-glucose substituted <=> H+ + Undecaprenylphosphate + glycerol teichoic acid (n=45), linked, glucose substituted  (cytosol)
   Genes: CP036346_1_1330

4. Teichoic acid (D-alanine substituted) export (rxn10196_c0), EC 7.5.2.4
   Peptidoglycan polymer (n-1 subunits) + Prenol-45n teichoic acid-alanine substituted <=> H+ + Undecaprenylphosphate + glycerol teichoic acid (n=45), linked, D-ala substituted  (cytosol)
   Genes: CP036346_1_1330